Pathway: Nitrogen cycle - Flavobacteriaceae bacterium 3519-10
KEGG pathway fba01310
Organism: Flavobacteriaceae bacterium 3519-10 (Prokaryotes > Bacteria > Bacteroidota > unclassified Flavobacteriaceae)
Projected from a reference pathway through KEGG orthologs, so not all of it need apply to this organism.
Class: Pathway map

This map is essentially the same as map00910 Nitrogen metabolism, but an emphasis here is how chemical compounds are transformed as a biogeochemical cycle and how different microorganisms are involved in specific transformation processes represented by KEGG module M numbers. They include: nitrogen fixation of converting atmospheric nitrogen to ammonia by diazotrophs, such as Rhizobium and Klebsiella, nitrification or oxidation of ammonia to nitrite and nitrate by denitrifying bacteria, such as Nitrosospira, denitrification or reduction of nitrate ultimately to molecular nitrogen by denitrifying bacteria, such as Pseudomonas, dissimilatory nitrate reduction from nitrate to ammonia by many bacteria including Enterobacteria, and annamox or anaerobic ammonium oxidation for conversion of nitrite and ammonium ion directly to molecular nitrogen by certain Planctomycetota. In the nitrogen cycle, eukaryotes are involved only in the energy-consuming assimilatory nitrate reduction. More details of organism groups responsible for each transformation step can be viewed from Taxonomy mapping.

## Denitrification, nitrate => nitrogen (module M00529, partly present)
1) Nitrate => Nitrite. Reaction R00798. No gene is listed for this step.
2) Nitrite => Nitric oxide. Nitric oxide + H2O + Ferricytochrome c <=> Nitrite + Ferrocytochrome c + H+ (R00783, EC 1.7.2.1). Catalysed by nitrite reductase (NO-forming): FIC_00388. Alternatively: Nitric oxide + H2O + Oxidized azurin <=> Nitrite + Reduced azurin + H+ (R00785, EC 1.7.2.1). Catalysed by nitrite reductase (NO-forming): FIC_00388.
3) Nitric oxide => Nitrous oxide. Reaction R00294. No gene is listed for this step.
4) Nitrous oxide => Nitrogen. Nitrogen + 2 Ferricytochrome c + H2O <=> Nitrous oxide + 2 Ferrocytochrome c + 2 H+ (R02804, EC 1.7.2.4). Catalysed by nitrous-oxide reductase: FIC_02107.
